One subsystem of EMBL GEMs Klebsiella aerogenes KCTC 2190, a genome-scale metabolic model of Klebsiella aerogenes KCTC 2190: 13 reactions and 29 genes.
The model file names no subsystems; reactions are grouped by the subsystem or pathway that their identifiers have in BiGG, VMH, KEGG or MetaCyc, so a group may be only a fragment of its pathway.

reaction | equation | compartment | EC | gene rule | PMID
Alanyl aminopeptidase (cys-gly) | Cys-Gly + H2O → L-Cysteine + Glycine | cytosol | 3.4.13.18 | YP_004590367.1 or YP_004590374.1 or YP_004592150.1 or YP_004592582.1 or YP_004593244.1 | -
Cysteine Desulfhydrase | L-Cysteine + H2O → Hydrogen sulfide + Ammonium + Pyruvate | cytosol | 4.4.1.8 | YP_004590910.1 | -
Cysteine synthase | O-Acetyl-L-serine + Hydrogen sulfide → Acetate + L-Cysteine + H+ | cytosol | 2.5.1.65 | YP_004590289.1 or YP_004590297.1 or YP_004592757.1 | -
Cysteine desulfurase | L-Cysteine → L-Alanine + Sulfur | cytosol | - | YP_004590374.1 | -
D-cysteine desulfhydrase | D-Cysteine + H2O → Hydrogen sulfide + Ammonium + Pyruvate | cytosol | 4.4.1.15 | YP_004594788.1 | -
Sulfate adenyltransferase | ATP + GTP + H2O + Sulfate → Adenosine 5'-phosphosulfate + GDP + Phosphate + Diphosphate | cytosol | 2.7.7.4 | YP_004591821.1 or (YP_004590593.1 and YP_004590594.1) or (YP_004590594.1 and YP_004592306.1) | -
Adenylyl-sulfate kinase | Adenosine 5'-phosphosulfate + ATP → ADP + H+ + 3'-Phosphoadenylyl sulfate | cytosol | 2.7.1.25 | YP_004590592.1 or YP_004594880.1 | -
Phosphoadenylyl-sulfate reductase (thioredoxin) | 3'-Phosphoadenylyl sulfate + Reduced thioredoxin → 2 H+ + Adenosine 3',5'-bisphosphate + Sulfite + Oxidized thioredoxin | cytosol | 1.8.4.8 | YP_004590597.1 or YP_004591760.1 or YP_004592809.1 or (YP_004590414.1 and YP_004590597.1) or (YP_004590597.1 and YP_004591760.1) or (YP_004590597.1 and YP_004592809.1) | -
3',5'-bisphosphate nucleotidase | H2O + Adenosine 3',5'-bisphosphate → AMP + Phosphate | cytosol | 3.1.3.7 | YP_004592100.1 | -
Sulfite reductase  NADPH2 | 5 H+ + 3 Nicotinamide adenine dinucleotide phosphate - reduced + Sulfite → 3 H2O + Hydrogen sulfide + 3 Nicotinamide adenine dinucleotide phosphate | cytosol | 1.8.1.2 | YP_004590615.1 or (YP_004590598.1 and YP_004590599.1) | -
Phosphoadenylyl-sulfate reductase (glutaredoxin) | Glutaredoxin (reduced) + 3'-Phosphoadenylyl sulfate → Glutaredoxin (oxidized) + 2 H+ + Adenosine 3',5'-bisphosphate + Sulfite | cytosol | 1.8.4.8 | YP_004590597.1 or YP_004593750.1 or (YP_004590597.1 and YP_004591455.1) or (YP_004590597.1 and YP_004593162.1) or (YP_004590597.1 and YP_004593750.1) | -
Serine O-acetyltransferase | Acetyl-CoA + L-Serine ⇌ O-Acetyl-L-serine + Coenzyme A | cytosol | 2.3.1.30 | YP_004591452.1 | -
O-acetyl-L-serine sulfhydrylase | O-Acetyl-L-serine + Thiosulfate → Acetate + S-Sulfo-L-cysteine | cytosol | 2.5.1.47 | YP_004590297.1 or YP_004593344.1 | -

Subsystem: Cysteine Metabolism